formaldehyde assimilation III (dihydroxyacetone cycle) in Streptococcus thermophilus JIM 8232
Subsystem of Generated by homology with MetaCyc database (JunGeng/Microbiota-D3), a genome-scale metabolic model of Streptococcus thermophilus JIM 8232. It holds 8 reactions and 7 genes.

1. fructose-bisphosphate aldolase;fructose-1,6-bisphosphate aldolase;D-fructose-1,6-bisphosphate D-glyceraldehyde-3-phosphate-lyase (glycerone-phosphate-forming);fructose bisphosphate aldolase;D-fructose 1,6-bisphosphate aldolase (F16ALDOLASE-RXN), EC 4.1.2.13
   beta-D-fructose 1,6-bisphosphate ⇌ glycerone phosphate + D-glyceraldehyde 3-phosphate  (system)
   Genes: WP_014608782.1

2. triose phosphate isomerase;D-glyceraldehyde-3-phosphate aldose-ketose-isomerase;triosephosphate isomerase;triose-phosphate isomerase (TRIOSEPISOMERIZATION-RXN), EC 5.3.1.1
   D-glyceraldehyde 3-phosphate ⇌ glycerone phosphate  (system)
   Genes: tpiA

3. glyceraldehyde-3-phosphate dehydrogenase;NAD-dependent glyceraldehyde-3-phosphate dehydrogenase;NAD+-dependent glyceraldehyde-3-phosphate dehydrogenase;glyceraldehyde 3-phosphate dehydrogenase (GAPOXNPHOSPHN-RXN), EC 1.2.1.12
   D-glyceraldehyde 3-phosphate + NAD+ + phosphate ⇌ 3-phospho-D-glyceroyl-phosphate + NADH + H+  (system)
   Genes: WP_014621967.1

4. phosphoglycerate kinase;3-phosphoglycerate kinase (PHOSGLYPHOS-RXN), EC 2.7.2.3
   ATP + 3-phospho-D-glycerate ⇌ ADP + 3-phospho-D-glyceroyl-phosphate  (system)
   Genes: WP_011681644.1

5. transketolase;D-fructose 6-phosphate:D-glyceraldehyde-3-phosphate glycolaldehydetransferase (2TRANSKETO-RXN), EC 2.2.1.1
   D-erythrose 4-phosphate + D-xylulose 5-phosphate ⇌ beta-D-fructofuranose 6-phosphate + D-glyceraldehyde 3-phosphate  (system)
   Genes: WP_011680734.1

6. transketolase;sedoheptulose-7-phosphate:D-glyceraldehyde-3-phosphate glycoaldehyde transferase (1TRANSKETO-RXN), EC 2.2.1.1
   Sedoheptulose7-phosphate + D-glyceraldehyde 3-phosphate ⇌ ribose-5-phosphate + D-xylulose 5-phosphate  (system)
   Genes: WP_011680734.1

7. ribose-5-phosphate isomerase;ribose-5-phosphate isomerase A;ribose 5-phosphate isomerase (RIB5PISOM-RXN), EC 5.3.1.6
   ribose-5-phosphate ⇌ D-ribulose 5-phosphate  (system)
   Genes: rpiA

8. ribulose-phosphate 3-epimerase;ribulose phosphate 3-epimerase;pentose-5-phosphate 3-epimerase (RIBULP3EPIM-RXN), EC 5.1.3.1
   D-ribulose 5-phosphate ⇌ D-xylulose 5-phosphate  (system)
   Genes: rpe